Cysteine and methionine metabolism in an organism or community that the file does not name
Subsystem of AAA028I14 (joshamilton/Hamilton_acI_2017), a genome-scale metabolic model of an organism or community that the file does not name. It holds 5 reactions and 5 genes.
The model file names no subsystems; reactions are grouped by the subsystem or pathway that their identifiers have in BiGG, VMH, KEGG or MetaCyc, so a group may be only a fragment of its pathway.

- Homocysteine <-> L-Methionine in the cytosol. 5-Methyltetrahydrofolate:L-homocysteine S-methyltransferase (EC 2.1.1.13), encoded by AAA028I14_CDS_1567.
- ATP + L-Methionine -> S-Adenosyl-L-methionine in the cytosol. ATP:L-methione S-adenosyltransferase (EC 2.5.1.6), encoded by AAA028I14_CDS_1177.
- L-Serine -> O-Acetyl-L-serine in the cytosol. serine O-acetyltransferase (EC 2.3.1.30), encoded by AAA028I14_CDS_836.
- O-Acetyl-L-serine -> Acetate + L-Cysteine in the cytosol. O3-Acetyl-L-serine acetate-lyase (adding hydrogen sulfide) (EC 2.5.1.47, 2.5.1.65), encoded by AAA028I14_CDS_835.
- L-Homoserine -> O-Acetyl-L-homoserine in the cytosol. Acetyl-CoA:L-homoserine O-acetyltransferase (EC 2.3.1.31), encoded by AAA028I14_CDS_909.